Pathway: Metabolic pathways - Methylobacter sp. S3L5C (part 6 of 7)
KEGG pathway mesl01100
Organism: Methylobacter sp. S3L5C (Prokaryotes > Bacteria > other Gammaproteobacteria > Methylobacter)
The steps and any description are KEGG's general ones. This genome's genes are matched to them by orthology.

Further reactions:
3-Sulfinylpyruvate <=> 3-Sulfino-L-alanine. 3-Sulfino-L-alanine + 2-Oxoglutarate <=> 3-Sulfinylpyruvate + L-Glutamate (R02619, EC 2.6.1.1). Catalysed by aspartate aminotransferase: KKZ03_16805.
L-Cysteine + [Enzyme]-cysteine <=> [Enzyme]-S-sulfanylcysteine. [Enzyme]-cysteine + L-Cysteine <=> [Enzyme]-S-sulfanylcysteine + L-Alanine (R07460, EC 2.8.1.7). Catalysed by cysteine desulfurase: KKZ03_01280, nifS (KKZ03_16590).
Mercaptopyruvate <=> L-Cysteine. L-Cysteine + 2-Oxoglutarate <=> Mercaptopyruvate + Glutamate (R00896, EC 2.6.1.1). Catalysed by aspartate aminotransferase: KKZ03_16805.
Oxaloacetate <=> Phosphoenolpyruvate. Diphosphate + Oxaloacetate <=> Orthophosphate + Phosphoenolpyruvate + CO2 (R00346, EC 4.1.1.38). Catalysed by phosphoenolpyruvate carboxykinase (diphosphate): KKZ03_02810.
Phosphoenolpyruvate <=> Pyruvate. Nucleoside triphosphate + Pyruvate <=> NDP + Phosphoenolpyruvate (R02320, EC 2.7.1.40). Catalysed by pyruvate kinase: pyk, KKZ03_08795.
Oxaloacetate <=> L-Aspartate. L-Aspartate + H2O + Oxygen <=> Oxaloacetate + Ammonia + Hydrogen peroxide (R00357, EC 1.4.3.16). Catalysed by L-aspartate oxidase: nadB.
Oxaloacetate <=> Pyruvate. Oxaloacetate + 2 Sodium cation <=> Pyruvate + CO2 + 2 Sodium cation (R12212, EC 7.2.4.2). Catalysed by oxaloacetate decarboxylase (Na+ extruding) subunit alpha: oadA (KKZ03_09430); oxaloacetate decarboxylase (Na+ extruding) subunit gamma: KKZ03_09425; carboxybiotin decarboxylase: KKZ03_09435.
L-Threonine O-3-phosphate <=> D-1-Aminopropan-2-ol O-phosphate. L-Threonine O-3-phosphate <=> D-1-Aminopropan-2-ol O-phosphate + CO2 (R06530, EC 4.1.1.81). Catalysed by threonine-phosphate decarboxylase: KKZ03_12300, KKZ03_16875.
2-Oxoglutarate <=> Succinyl-CoA. 2-Oxoglutarate + CoA + NAD+ <=> Succinyl-CoA + CO2 + NADH + H+ (R08549, EC 1.2.1.105). Catalysed by 2-oxoglutarate dehydrogenase E1 component: KKZ03_14805; dihydrolipoyl dehydrogenase: lpdA; 2-oxoglutarate dehydrogenase E2 component (dihydrolipoamide succinyltransferase): odhB.
Lanosterol <=> 4,4-Dimethyl-5alpha-cholesta-8,14,24-trien-3beta-ol. Lanosterol + 6 Reduced ferredoxin + 6 H+ + 3 Oxygen <=> 4,4-Dimethyl-5alpha-cholesta-8,14,24-trien-3beta-ol + Formate + 6 Oxidized ferredoxin + 4 H2O (R12323, EC 1.14.15.36). Catalysed by sterol 14alpha-demethylase: KKZ03_03305.
5'-Methylthioadenosine <=> 5'-S-Methyl-5'-thioinosine. 5'-Methylthioadenosine + H2O <=> 5'-S-Methyl-5'-thioinosine + Ammonia (R09660, EC 3.5.4.31). Catalysed by 5-methylthioadenosine/S-adenosylhomocysteine deaminase: KKZ03_02800.
5'-S-Methyl-5'-thioinosine <=> S-Methyl-5-thio-D-ribose 1-phosphate. 5'-S-Methyl-5'-thioinosine + Orthophosphate <=> Hypoxanthine + S-Methyl-5-thio-D-ribose 1-phosphate (R09668, EC 2.4.2.44). Catalysed by 5'-methylthioinosine phosphorylase: KKZ03_18950.
(S)-3-Hydroxyisobutyrate <=> (S)-Methylmalonate semialdehyde. (S)-3-Hydroxyisobutyrate + NAD+ <=> (S)-Methylmalonate semialdehyde + NADH + H+ (R05066, EC 1.1.1.31). Catalysed by 3-hydroxyisobutyrate dehydrogenase: KKZ03_09325.
L-Phenylalanine <=> 2-Phenylacetamide. L-Phenylalanine + Oxygen <=> 2-Phenylacetamide + CO2 (R00698, EC 1.11.1.21). Catalysed by catalase-peroxidase: katG (KKZ03_03845).
Mandelonitrile <=> Prunasin. Prunasin + H2O <=> Mandelonitrile + D-Glucose (R02558, EC 3.2.1.21). Catalysed by beta-glucosidase: KKZ03_05190.
Prunasin <=> Amygdalin. Prunasin + D-Glucose <=> Amygdalin + H2O (R02985, EC 3.2.1.21). Catalysed by beta-glucosidase: KKZ03_05190.
Quercetin <=> Isoquercitrin. Isoquercitrin + H2O <=> Quercetin + beta-D-Glucose (R13065, EC 3.2.1.21). Catalysed by beta-glucosidase: KKZ03_05190.
4-Coumaryl alcohol <=> p-Hydroxyphenyl lignin (R04007, EC 1.11.1.21). Catalysed by catalase-peroxidase: katG.
Coniferyl alcohol <=> Guaiacyl lignin (R02596, EC 1.11.1.21). Catalysed by catalase-peroxidase: katG.
Sinapyl alcohol <=> Syringyl lignin (R03919, EC 1.11.1.21). Catalysed by catalase-peroxidase: katG.
Itaconate <=> Itaconyl-CoA. ATP + Itaconate + CoA <=> ADP + Orthophosphate + Itaconyl-CoA (R02404, EC 6.2.1.5). Catalysed by succinyl-CoA synthetase alpha subunit: sucD; succinyl-CoA synthetase beta subunit: sucC.
D-Fructose 6-phosphate <=> D-Fructose 1,6-bisphosphate. Diphosphate + D-Fructose 6-phosphate <=> Orthophosphate + D-Fructose 1,6-bisphosphate (R00764, EC 2.7.1.90). Catalysed by diphosphate-dependent phosphofructokinase: KKZ03_03285.
GTP <=> GMP. GTP + H2O <=> GMP + Diphosphate (R00426, EC 3.6.1.9). Catalysed by nucleoside triphosphate diphosphatase: mazG.
GTP <=> Guanosine 3'-diphosphate 5'-triphosphate. ATP + GTP <=> AMP + Guanosine 3'-diphosphate 5'-triphosphate (R00429, EC 2.7.6.5). Catalysed by GTP pyrophosphokinase: KKZ03_05725; GTP diphosphokinase / guanosine-3',5'-bis(diphosphate) 3'-diphosphatase: KKZ03_13165.
Guanosine 3'-diphosphate 5'-triphosphate <=> Guanosine 3',5'-bis(diphosphate). Guanosine 3'-diphosphate 5'-triphosphate + H2O <=> Guanosine 3',5'-bis(diphosphate) + Orthophosphate (R03409, EC 3.6.1.11, 3.6.1.40). Catalysed by exopolyphosphatase / guanosine-5'-triphosphate,3'-diphosphate pyrophosphatase: ppx (KKZ03_00510).
Guanosine 3',5'-bis(diphosphate) <=> GDP. Guanosine 3',5'-bis(diphosphate) + H2O <=> GDP + Diphosphate (R00336, EC 3.1.7.2). Catalysed by GTP diphosphokinase / guanosine-3',5'-bis(diphosphate) 3'-diphosphatase: KKZ03_13165.
GDP <=> GTP. GTP + Pyruvate <=> GDP + Phosphoenolpyruvate (R00430, EC 2.7.1.40). Catalysed by pyruvate kinase: pyk, KKZ03_08795.
GTP <=> 3',5'-Cyclic GMP. GTP <=> 3',5'-Cyclic GMP + Diphosphate (R00434, EC 4.6.1.1). Catalysed by adenylate cyclase: KKZ03_02860, KKZ03_13015.
Guanine <=> GMP. GMP + Diphosphate <=> Guanine + 5-Phospho-alpha-D-ribose 1-diphosphate (R01229, EC 2.4.2.8). Catalysed by hypoxanthine phosphoribosyltransferase: KKZ03_18945.
Xanthine <=> Xanthosine 5'-phosphate. Xanthosine 5'-phosphate + Diphosphate <=> Xanthine + 5-Phospho-alpha-D-ribose 1-diphosphate (R02142, EC 2.4.2.8). Catalysed by hypoxanthine phosphoribosyltransferase: KKZ03_18945.
Xanthosine 5'-phosphate <=> Xanthosine. Xanthosine 5'-phosphate + H2O <=> Xanthosine + Orthophosphate (R02719, EC 3.1.3.5). Catalysed by 5'-nucleotidase: KKZ03_17590, KKZ03_17870; 5'/3'-nucleotidase: surE.
Xanthosine <=> Xanthine. Xanthosine + Orthophosphate <=> Xanthine + alpha-D-Ribose 1-phosphate (R02297, EC 2.4.2.1). Catalysed by purine/pyrimidine-nucleoside phosphorylase: KKZ03_14295.
dGTP <=> dGMP. dGTP + H2O <=> dGMP + Diphosphate (R01855, EC 3.6.1.-). Catalysed by XTP/dITP diphosphohydrolase: rdgB (KKZ03_06475).
Deoxyguanosine <=> dGMP. dGMP + H2O <=> Deoxyguanosine + Orthophosphate (R01968, EC 3.1.3.5, 3.1.3.89). Catalysed by 5'-nucleotidase: KKZ03_17590, KKZ03_17870; 5'/3'-nucleotidase: surE; 5'-deoxynucleotidase: yfbR (KKZ03_16020).
Dihydrofolate <=> Folate. Dihydrofolate + NAD+ <=> Folate + NADH + H+ (R02235, EC 1.5.1.3). Catalysed by dihydrofolate reductase: KKZ03_03975.
Folate <=> Tetrahydrofolate. Tetrahydrofolate + 2 NAD+ <=> Folate + 2 NADH + 2 H+ (R00937, EC 1.5.1.3). Catalysed by dihydrofolate reductase: KKZ03_03975.
Tetrahydrofolate <=> 10-Formyltetrahydrofolate. L-Methionyl-tRNA + 10-Formyltetrahydrofolate <=> Tetrahydrofolate + N-Formylmethionyl-tRNA (R03940, EC 2.1.2.9). Catalysed by methionyl-tRNA formyltransferase: fmt (KKZ03_02340).
Folate <=> Tetrahydrofolate. Tetrahydrofolate + 2 NADP+ <=> Folate + 2 NADPH + 2 H+ (R00940, EC 1.5.1.3). Catalysed by dihydrofolate reductase: KKZ03_03975.
Dihydrofolate <=> Folate. Dihydrofolate + NADP+ <=> Folate + NADPH + H+ (R02236, EC 1.5.1.3). Catalysed by dihydrofolate reductase: KKZ03_03975.
L-Methionine <=> Methanethiol. O-Acetyl-L-homoserine + Methanethiol <=> L-Methionine + Acetate (R00651, EC 2.5.1.49). Catalysed by O-acetylhomoserine (thiol)-lyase: KKZ03_05210.
Thiosulfate <=> Sulfite. Thiosulfate + Cyanide ion <=> Sulfite + Thiocyanate (R01931, EC 2.8.1.1). Catalysed by thiosulfate/3-mercaptopyruvate sulfurtransferase: KKZ03_10815.
P1,P4-Bis(5'-adenosyl)tetraphosphate <=> ADP. P1,P4-Bis(5'-adenosyl)tetraphosphate + H2O <=> 2 ADP (R00125, EC 3.6.1.41). Catalysed by bis(5'-nucleosyl)-tetraphosphatase (symmetrical): KKZ03_05120.
AMP <=> Adenine. AMP + H2O <=> Adenine + D-Ribose 5-phosphate (R00182, EC 3.2.2.4). Catalysed by pyrimidine/purine-5'-nucleotide nucleosidase: KKZ03_14450.
AMP <=> Adenosine. ATP + Adenosine <=> ADP + AMP (R00185, EC 2.7.1.20). Catalysed by adenosine kinase: KKZ03_17625.
Adenosine <=> Adenine. Adenosine + Orthophosphate <=> Adenine + alpha-D-Ribose 1-phosphate (R01561, EC 2.4.2.1). Catalysed by purine-nucleoside/S-methyl-5'-thioadenosine phosphorylase / adenosine deaminase: KKZ03_02545; purine/pyrimidine-nucleoside phosphorylase: KKZ03_14295.
AMP <=> Adenine. AMP + Diphosphate <=> Adenine + 5-Phospho-alpha-D-ribose 1-diphosphate (R00190, EC 2.4.2.7). Catalysed by adenine phosphoribosyltransferase: KKZ03_12935.
ATP <=> AMP. ATP + H2O <=> AMP + Diphosphate (R00087, EC 3.6.1.9). Catalysed by nucleoside triphosphate diphosphatase: mazG.
ATP <=> 3',5'-Cyclic AMP. ATP <=> 3',5'-Cyclic AMP + Diphosphate (R00089, EC 4.6.1.1). Catalysed by adenylate cyclase: KKZ03_02860, KKZ03_13015.
3',5'-Cyclic AMP <=> AMP. 3',5'-Cyclic AMP + H2O <=> AMP (R00191, EC 3.1.4.53). Catalysed by 3',5'-cyclic-AMP phosphodiesterase: cpdA (KKZ03_21410).
dATP <=> dADP. dATP + Pyruvate <=> dADP + Phosphoenolpyruvate (R01138, EC 2.7.1.40). Catalysed by pyruvate kinase: pyk, KKZ03_08795.
dADP <=> dAMP. ATP + dAMP <=> ADP + dADP (R01547, EC 2.7.4.3). Catalysed by adenylate kinase: adk.
dAMP <=> Deoxyadenosine. dAMP + H2O <=> Deoxyadenosine + Orthophosphate (R02088, EC 3.1.3.5, 3.1.3.89). Catalysed by 5'-nucleotidase: KKZ03_17590, KKZ03_17870; 5'/3'-nucleotidase: surE; 5'-deoxynucleotidase: yfbR.
Dimethyl sulfone <=> Methanesulfonic acid. Dimethyl sulfone + 2 Reduced FMN + 2 Oxygen <=> Methanesulfonic acid + Formaldehyde + 2 FMN + 2 H2O (R10203, EC 1.14.14.35). Catalysed by dimethylsulfone monooxygenase: sfnG (KKZ03_18265).
Methanesulfonic acid <=> Sulfite. Methanesulfonic acid + Reduced FMN + Oxygen <=> FMN + Sulfite + H2O + Formaldehyde (R10206, EC 1.14.14.34, 1.14.14.5). Catalysed by FMN reductase: msuE (KKZ03_18270); alkanesulfonate monooxygenase: ssuD (KKZ03_18310).
Cob(I)yrinate a,c diamide <=> Adenosyl cobyrinate a,c diamide. Cob(I)yrinate a,c diamide + ATP <=> Adenosyl cobyrinate a,c diamide + Triphosphate (R05220, EC 2.5.1.17). Catalysed by cob(I)alamin adenosyltransferase: cobO.
1-(5'-Phosphoribosyl)-5-amino-4-imidazolecarboxamide <=> 5-Amino-4-imidazolecarboxyamide. 1-(5'-Phosphoribosyl)-5-amino-4-imidazolecarboxamide + Diphosphate <=> 5-Amino-4-imidazolecarboxyamide + 5-Phospho-alpha-D-ribose 1-diphosphate (R04378, EC 2.4.2.7). Catalysed by adenine phosphoribosyltransferase: KKZ03_12935.
Hypoxanthine <=> Adenine. Adenine + H2O <=> Hypoxanthine + Ammonia (R01244, EC 3.5.4.2). Catalysed by adenine deaminase: KKZ03_12290.
IMP <=> Hypoxanthine. IMP + Diphosphate <=> Hypoxanthine + 5-Phospho-alpha-D-ribose 1-diphosphate (R01132, EC 2.4.2.8). Catalysed by hypoxanthine phosphoribosyltransferase: KKZ03_18945.
Dimethylallyl diphosphate <=> tRNA containing 6-isopentenyladenosine. Dimethylallyl diphosphate + tRNA adenine <=> Diphosphate + tRNA containing 6-isopentenyladenosine (R01122, EC 2.5.1.75). Catalysed by tRNA dimethylallyltransferase: miaA (KKZ03_04130).
D-Fructose <=> D-Fructose 6-phosphate. ATP + D-Fructose <=> ADP + D-Fructose 6-phosphate (R00760, EC 2.7.1.4). Catalysed by fructokinase: KKZ03_07355.
D-Fructose 1-phosphate <=> Glycerone phosphate. D-Fructose 1-phosphate <=> Glycerone phosphate + D-Glyceraldehyde (R02568, EC 4.1.2.13). Catalysed by fructose-bisphosphate aldolase, class II: fbaA.
beta-D-Glucose <=> beta-D-Glucose 6-phosphate. ATP + beta-D-Glucose <=> ADP + beta-D-Glucose 6-phosphate (R01600, EC 2.7.1.2). Catalysed by glucokinase: glk.
beta-D-Glucose <=> beta-D-Glucose 6-phosphate. Polyphosphate + beta-D-Glucose <=> Polyphosphate + beta-D-Glucose 6-phosphate (R02187, EC 2.7.1.63). Catalysed by polyphosphate glucokinase: KKZ03_15080.
CTP <=> CMP. CTP + H2O <=> CMP + Diphosphate (R00515, EC 3.6.1.9, 3.6.1.-). Catalysed by nucleoside triphosphate diphosphatase: mazG; nucleoside triphosphate pyrophosphatase: maf (KKZ03_02675).
CMP <=> Cytosine. CMP + H2O <=> Cytosine + D-Ribose 5-phosphate (R00510, EC 3.2.2.10). Catalysed by pyrimidine/purine-5'-nucleotide nucleosidase: KKZ03_14450.
CMP <=> Cytidine. CMP + H2O <=> Cytidine + Orthophosphate (R00511, EC 3.1.3.5). Catalysed by 5'-nucleotidase: KKZ03_17590, KKZ03_17870; 5'/3'-nucleotidase: surE.
Uracil <=> Cytosine. Cytosine + H2O <=> Uracil + Ammonia (R00974, EC 3.5.4.1). Catalysed by cytosine/creatinine deaminase: KKZ03_20335.
Cytidine <=> Cytosine. Cytidine + Orthophosphate <=> Cytosine + alpha-D-Ribose 1-phosphate (R02296, EC 2.4.2.2). Catalysed by purine/pyrimidine-nucleoside phosphorylase: KKZ03_14295.
CDP <=> CMP. ATP + CMP <=> ADP + CDP (R00512, EC 2.7.4.25). Catalysed by CMP/dCMP kinase: cmk (KKZ03_11175), KKZ03_12205.
dCTP <=> dUTP. dCTP + H2O <=> dUTP + Ammonia (R02325, EC 3.5.4.13). Catalysed by dCTP deaminase: KKZ03_13120.
dUDP <=> dUMP. ATP + dUMP <=> ADP + dUDP (R02098, EC 2.7.4.9). Catalysed by dTMP kinase: tmk.
Glutaconyl-1-CoA <=> Crotonoyl-CoA. Glutaconyl-1-CoA <=> Crotonoyl-CoA + CO2 (R03028, EC 1.3.8.6, 7.2.4.5). Catalysed by carboxybiotin decarboxylase: KKZ03_09435.
L-Serine <=> 5,10-Methylenetetrahydromethanopterin. L-Serine + 5,6,7,8-Tetrahydromethanopterin <=> 5,10-Methylenetetrahydromethanopterin + Glycine + H2O (R09099, EC 2.1.2.1). Catalysed by glycine hydroxymethyltransferase: KKZ03_00290.
N-Acetyl-D-glucosamine <=> N-Acetyl-alpha-D-glucosamine 1-phosphate. N-Acetyl-D-glucosamine + ATP <=> N-Acetyl-alpha-D-glucosamine 1-phosphate + ADP (R08968, EC 2.7.1.162, 2.7.1.-). Catalysed by N-acetylmuramate 1-kinase: KKZ03_19575.
Chitobiose <=> N-Acetyl-D-glucosamine. Chitobiose + H2O <=> 2 N-Acetyl-D-glucosamine (R00022, EC 3.2.1.52). Catalysed by beta-N-acetylhexosaminidase: nagZ (KKZ03_18940).
Uroporphyrinogen I <=> Coproporphyrinogen I. Uroporphyrinogen I <=> Coproporphyrinogen I + 4 CO2 (R04972, EC 4.1.1.37). Catalysed by uroporphyrinogen decarboxylase: hemE.
Protoporphyrin <=> Magnesium protoporphyrin. ATP + Protoporphyrin + Magnesium cation + H2O <=> ADP + Orthophosphate + Magnesium protoporphyrin + 2 H+ (R03877, EC 6.6.1.1). Catalysed by magnesium chelatase subunit D: KKZ03_12355.
Heme <=> Heme O. Heme + H2O + trans,trans-Farnesyl diphosphate <=> Heme O + Diphosphate (R07411, EC 2.5.1.141). Catalysed by heme o synthase: KKZ03_16925.
Heme O <=> Heme A. Heme O + H2O + 2 Acceptor <=> Heme A + 2 Reduced acceptor (R07412, EC 1.17.99.9). Catalysed by heme a synthase: KKZ03_11095.
Hydroxyproline <=> L-1-Pyrroline-3-hydroxy-5-carboxylate. Hydroxyproline + NAD+ <=> L-1-Pyrroline-3-hydroxy-5-carboxylate + NADH + H+ (R03291, EC 1.5.1.2). Catalysed by pyrroline-5-carboxylate reductase: KKZ03_04800.
Hydroxyproline <=> L-1-Pyrroline-3-hydroxy-5-carboxylate. Hydroxyproline + NADP+ <=> L-1-Pyrroline-3-hydroxy-5-carboxylate + NADPH + H+ (R03293, EC 1.5.1.2). Catalysed by pyrroline-5-carboxylate reductase: KKZ03_04800.
alpha-D-Ribose 1-phosphate <=> D-Ribose 5-phosphate (R01057, EC 5.4.2.2). Catalysed by phosphoglucomutase: KKZ03_02535.
UMP <=> UTP. UTP + H2O <=> UMP + Diphosphate (R00662, EC 3.6.1.9, 3.6.1.-). Catalysed by nucleoside triphosphate diphosphatase: mazG; nucleoside triphosphate pyrophosphatase: maf; UTP pyrophosphatase: KKZ03_11035.
UMP <=> Uridine. UMP + H2O <=> Uridine + Orthophosphate (R00963, EC 3.1.3.5). Catalysed by 5'-nucleotidase: KKZ03_17590, KKZ03_17870; 5'/3'-nucleotidase: surE.
UMP <=> Uracil. UMP + Diphosphate <=> Uracil + 5-Phospho-alpha-D-ribose 1-diphosphate (R00966, EC 2.4.2.9). Catalysed by pyrimidine operon attenuation protein / uracil phosphoribosyltransferase: pyrR (KKZ03_03910).
UMP <=> Uracil. UMP + H2O <=> Uracil + D-Ribose 5-phosphate (R12955, EC 3.2.2.10). Catalysed by pyrimidine/purine-5'-nucleotide nucleosidase: KKZ03_14450.
Thiamin diphosphate <=> Thiamin monophosphate. Thiamin diphosphate + H2O <=> Thiamin monophosphate + Orthophosphate (R00615, EC 3.6.1.-). Catalysed by ribosome biogenesis GTPase / thiamine phosphate phosphatase: rsgA.
Thiamin diphosphate <=> Thiamin triphosphate. Thiamin diphosphate + ADP <=> Thiamin triphosphate + AMP (R11319, EC 2.7.4.3). Catalysed by adenylate kinase: adk.
Inositol 1-phosphate <=> myo-Inositol. Inositol 1-phosphate + H2O <=> myo-Inositol + Orthophosphate (R01185, EC 3.1.3.25). Catalysed by myo-inositol-1(or 4)-monophosphatase: suhB, KKZ03_21270.
Menaquinone <=> Menaquinol. Menaquinone + H+ + NADH <=> Menaquinol + NAD+ (R02964, EC 1.6.5.2). Catalysed by NAD(P)H dehydrogenase (quinone): KKZ03_06125, wrbA (KKZ03_09200).
2-Polyprenyl-6-methoxyphenol <=> 2-Polyprenyl-6-methoxy-1,4-benzoquinone. 2-Polyprenyl-6-methoxyphenol + Oxygen <=> 2-Polyprenyl-6-methoxy-1,4-benzoquinone + H2O (R08773, EC 1.14.13.-). Catalysed by 2-octaprenyl-6-methoxyphenol hydroxylase: ubiH.
2-Polyprenyl-6-methoxy-1,4-benzoquinone <=> 2-Polyprenyl-3-methyl-6-methoxy-1,4-benzoquinone. 2-Polyprenyl-6-methoxy-1,4-benzoquinone + S-Adenosyl-L-methionine <=> 2-Polyprenyl-3-methyl-6-methoxy-1,4-benzoquinone + S-Adenosyl-L-homocysteine (R08774). Catalysed by demethylmenaquinone methyltransferase / 2-methoxy-6-polyprenyl-1,4-benzoquinol methylase: ubiE.
2-Polyprenyl-3-methyl-6-methoxy-1,4-benzoquinone <=> 2-Polyprenyl-3-methyl-5-hydroxy-6-methoxy-1,4-benzoquinone. 2-Polyprenyl-3-methyl-6-methoxy-1,4-benzoquinone + Reduced acceptor + Oxygen <=> 2-Polyprenyl-3-methyl-5-hydroxy-6-methoxy-1,4-benzoquinone + Acceptor + H2O (R08775, EC 1.14.13.-). Catalysed by 3-demethoxyubiquinol 3-hydroxylase: KKZ03_02160, KKZ03_03290.
Links Ubiquinol and Ubiquinone. 2 Ubiquinol + Oxygen + 4 H+ <=> 2 Ubiquinone + 2 H2O + 4 H+ (R11325, EC 7.1.1.7). Catalysed by cytochrome bd ubiquinol oxidase subunit I: KKZ03_08300, KKZ03_14020; cytochrome bd ubiquinol oxidase subunit II: cydB (KKZ03_08295), cydB (KKZ03_14015).
Carboxynorspermidine <=> Norspermidine. Carboxynorspermidine <=> Norspermidine + CO2 (R09082, EC 4.1.1.96). Catalysed by carboxynorspermidine decarboxylase: KKZ03_00640, nspC (KKZ03_08080).
meso-2,6-Diaminoheptanedioate <=> UDP-N-acetylmuramoyl-L-alanyl-gamma-D-glutamyl-meso-2,6-diaminopimelate. ATP + UDP-N-acetylmuramoyl-L-alanyl-D-glutamate + meso-2,6-Diaminoheptanedioate <=> ADP + Orthophosphate + UDP-N-acetylmuramoyl-L-alanyl-gamma-D-glutamyl-meso-2,6-diaminopimelate (R02788, EC 6.3.2.13). Catalysed by UDP-N-acetylmuramoyl-L-alanyl-D-glutamate--2,6-diaminopimelate ligase: KKZ03_07240.
UDP-N-acetylmuramoyl-L-alanyl-gamma-D-glutamyl-meso-2,6-diaminopimelate <=> UDP-N-acetylmuramoyl-L-alanyl-D-glutamyl-6-carboxy-L-lysyl-D-alanyl-D-alanine. ATP + UDP-N-acetylmuramoyl-L-alanyl-gamma-D-glutamyl-meso-2,6-diaminopimelate + D-Alanyl-D-alanine <=> ADP + Orthophosphate + UDP-N-acetylmuramoyl-L-alanyl-D-glutamyl-6-carboxy-L-lysyl-D-alanyl-D-alanine (R04617, EC 6.3.2.10). Catalysed by UDP-N-acetylmuramoyl-tripeptide--D-alanyl-D-alanine ligase: KKZ03_07245.
UDP-N-acetylmuramoyl-L-alanyl-D-glutamyl-6-carboxy-L-lysyl-D-alanyl-D-alanine <=> Undecaprenyl-diphospho-N-acetylmuramoyl-L-alanyl-D-glutamyl-meso-2,6-diaminopimeloyl-D-alanyl-D-alanine. UDP-N-acetylmuramoyl-L-alanyl-D-glutamyl-6-carboxy-L-lysyl-D-alanyl-D-alanine + di-trans,poly-cis-Undecaprenyl phosphate <=> UMP + Undecaprenyl-diphospho-N-acetylmuramoyl-L-alanyl-D-glutamyl-meso-2,6-diaminopimeloyl-D-alanyl-D-alanine (R05630, EC 2.7.8.13). Catalysed by phospho-N-acetylmuramoyl-pentapeptide-transferase: mraY (KKZ03_07250).
Undecaprenyl-diphospho-N-acetylmuramoyl-L-alanyl-D-glutamyl-meso-2,6-diaminopimeloyl-D-alanyl-D-alanine <=> Undecaprenyl-diphospho-N-acetylmuramoyl-(N-acetylglucosamine)-L-alanyl-D-glutamyl-meso-2,6-diaminopimeloyl-D-alanyl-D-alanine. Undecaprenyl-diphospho-N-acetylmuramoyl-L-alanyl-D-glutamyl-meso-2,6-diaminopimeloyl-D-alanyl-D-alanine + UDP-N-acetyl-alpha-D-glucosamine <=> Undecaprenyl-diphospho-N-acetylmuramoyl-(N-acetylglucosamine)-L-alanyl-D-glutamyl-meso-2,6-diaminopimeloyl-D-alanyl-D-alanine + UDP (R05032, EC 2.4.1.227). Catalysed by UDP-N-acetylglucosamine--N-acetylmuramyl-(pentapeptide) pyrophosphoryl-undecaprenol N-acetylglucosamine transferase: murG (KKZ03_07265).
UDP-glucose <=> D-Glucose 1-phosphate. UDP-glucose + H2O <=> UMP + D-Glucose 1-phosphate (R00287, EC 3.6.1.9). Catalysed by nucleoside triphosphate diphosphatase: mazG.
Sucrose <=> D-Fructose. Sucrose + Amylose <=> D-Fructose + Amylose (R01823, EC 2.4.1.4). Catalysed by amylosucrase: KKZ03_07350.
Cellobiose <=> D-Glucose. Cellobiose + H2O <=> 2 D-Glucose (R00306, EC 3.2.1.21). Catalysed by beta-glucosidase: KKZ03_05190.
Cellulose <=> Cellodextrin. Cellulose + H2O <=> Cellulose + Cellodextrin (R11307, EC 3.2.1.4). Catalysed by endoglucanase: KKZ03_15660.
Cellodextrin <=> Cellobiose. Cellodextrin + (n-2) H2O <=> (n-2) D-Glucose + Cellobiose (R02887, EC 3.2.1.21). Catalysed by beta-glucosidase: KKZ03_05190.
Cellodextrin <=> Cellobiose (R11308, EC 3.2.1.4). Catalysed by endoglucanase: KKZ03_15660.
1,3-beta-D-Glucan <=> D-Glucose. 1,3-beta-D-Glucan + H2O <=> D-Glucose + 1,3-beta-D-Glucan (R00308, EC 3.2.1.58). Catalysed by glucan 1,3-beta-glucosidase: KKZ03_04035.
beta-D-Glucoside <=> D-Glucose. beta-D-Glucoside + H2O <=> D-Glucose + ROH (R03527, EC 3.2.1.21). Catalysed by beta-glucosidase: KKZ03_05190.
O-Succinyl-L-homoserine <=> L-Homocysteine. O-Succinyl-L-homoserine + Hydrogen sulfide <=> L-Homocysteine + Succinate (R01288, EC 2.5.1.-). Catalysed by O-succinylhomoserine sulfhydrylase: KKZ03_00355.
3-Hydroxyanthranilate <=> Cinnavalininate. 2 3-Hydroxyanthranilate + 4 Oxygen <=> Cinnavalininate + 2 Superoxide + 2 Hydrogen peroxide + 2 H+ (R02670, EC 1.11.1.21). Catalysed by catalase-peroxidase: katG.
Nicotinate D-ribonucleotide <=> Deamino-NAD+. Deamino-NAD+ + H2O <=> AMP + Nicotinate D-ribonucleotide (R03004, EC 3.6.1.9). Catalysed by nucleoside triphosphate diphosphatase: mazG.
Nicotinate D-ribonucleotide <=> Nicotinate D-ribonucleoside. Nicotinate D-ribonucleotide + H2O <=> Nicotinate D-ribonucleoside + Orthophosphate (R03346, EC 3.1.3.5). Catalysed by 5'-nucleotidase: KKZ03_17590, KKZ03_17870; 5'/3'-nucleotidase: surE.
NAD+ <=> NADP+. ATP + NAD+ <=> ADP + NADP+ (R00104, EC 2.7.1.23). Catalysed by NAD+ kinase: KKZ03_14540.
NAD+ <=> NADP+. NADPH + NAD+ + H+ <=> NADP+ + NADH + H+ (R13176, EC 7.1.1.1). Catalysed by proton-translocating NAD(P)+ transhydrogenase subunit alpha: KKZ03_09050; proton-translocating NAD(P)+ transhydrogenase subunit beta: pntB (KKZ03_09045).
dGDP <=> dGTP. dGTP + Pyruvate <=> dGDP + Phosphoenolpyruvate (R01858, EC 2.7.1.40). Catalysed by pyruvate kinase: pyk, KKZ03_08795.
dCDP <=> dCMP. ATP + dCMP <=> ADP + dCDP (R01665, EC 2.7.4.25). Catalysed by CMP/dCMP kinase: cmk, KKZ03_12205.
L-Alanine <=> Pyruvate. L-Alanine + NAD+ + H2O <=> Pyruvate + Ammonia + NADH + H+ (R00396, EC 1.4.1.1). Catalysed by alanine dehydrogenase: ald (KKZ03_07585).
L-Alanine <=> D-Alanine (R00401, EC 5.1.1.1). Catalysed by alanine racemase: alr (KKZ03_00595).
Formylmethanofuran <=> Formate. Formylmethanofuran + H2O <=> Formate + Methanofuran (R08060, EC 1.2.7.12). Catalysed by formylmethanofuran dehydrogenase subunit A: KKZ03_06765, KKZ03_08415, KKZ03_12110; formylmethanofuran dehydrogenase subunit B: KKZ03_06760; formylmethanofuran dehydrogenase subunit C: KKZ03_06775.
Formate <=> CO2. Formate + NAD+ <=> H+ + CO2 + NADH (R00519, EC 1.17.1.9). Catalysed by formate dehydrogenase major subunit: fdhF (KKZ03_20475); formate dehydrogenase iron-sulfur subunit: KKZ03_20470; formate dehydrogenase subunit delta: KKZ03_20490; formate dehydrogenase subunit gamma: KKZ03_20465.
5,10-Methenyltetrahydromethanopterin <=> 5,10-Methylenetetrahydromethanopterin. 5,10-Methylenetetrahydromethanopterin + NADP+ <=> 5,10-Methenyltetrahydromethanopterin + NADPH (R08059, EC 1.5.1.-). Catalysed by methylenetetrahydrofolate/methylenetetrahydromethanopterin dehydrogenase (NADP+): KKZ03_00280; methylene-tetrahydromethanopterin dehydrogenase: KKZ03_21220, KKZ03_21225.
Indole <=> L-Tryptophan. L-Serine + Indole <=> L-Tryptophan + H2O (R00674, EC 4.2.1.20). Catalysed by tryptophan synthase alpha chain: trpA; tryptophan synthase beta chain: trpB.
D-Gluconic acid <=> D-Glucono-1,5-lactone. D-Glucono-1,5-lactone + H2O <=> D-Gluconic acid (R01519, EC 3.1.1.17). Catalysed by gluconolactonase: KKZ03_07670.
O-Phospho-L-serine <=> L-Cysteine. O-Phospho-L-serine + Hydrogen sulfide <=> L-Cysteine + Orthophosphate (R07274, EC 2.5.1.47). Catalysed by cysteine synthase: cysK.
Thymine <=> Thymidine. Thymidine + Orthophosphate <=> Thymine + 2-Deoxy-D-ribose 1-phosphate (R01570, EC 2.4.2.2). Catalysed by purine/pyrimidine-nucleoside phosphorylase: KKZ03_14295.
dTTP <=> dTMP. dTTP + H2O <=> dTMP + Diphosphate (R11323, EC 3.6.1.9, 3.6.1.-). Catalysed by nucleoside triphosphate diphosphatase: mazG; nucleoside triphosphate pyrophosphatase: maf.
dTMP <=> Thymine. dTMP + H2O <=> Thymine + 2-Deoxy-D-ribose 1-phosphate (R12956, EC 3.2.2.10). Catalysed by pyrimidine/purine-5'-nucleotide nucleosidase: KKZ03_14450.
Thymidine <=> dTMP. dTMP + H2O <=> Thymidine + Orthophosphate (R01569, EC 3.1.3.5, 3.1.3.89). Catalysed by 5'-nucleotidase: KKZ03_17590, KKZ03_17870; 5'/3'-nucleotidase: surE; 5'-deoxynucleotidase: yfbR.
7,8-Diaminononanoate <=> 8-Amino-7-(carboxyamino)nonanoate. 7,8-Diaminononanoate + CO2 <=> 8-Amino-7-(carboxyamino)nonanoate (R12933, EC 6.3.3.3). Catalysed by dethiobiotin synthetase: bioD.
Biotin <=> Biotinyl-5'-AMP. ATP + Biotin <=> Diphosphate + Biotinyl-5'-AMP (R01074, EC 6.3.4.15). Catalysed by BirA family transcriptional regulator, biotin operon repressor / biotin---[acetyl-CoA-carboxylase] ligase: birA (KKZ03_21470).
Biotinyl-5'-AMP <=> Holo-[carboxylase]. Biotinyl-5'-AMP + Apo-[carboxylase] <=> AMP + Holo-[carboxylase] (R05145, EC 6.3.4.15). Catalysed by BirA family transcriptional regulator, biotin operon repressor / biotin---[acetyl-CoA-carboxylase] ligase: birA.
Urea <=> HCO3-. Urea + 2 H2O <=> HCO3- + 2 Ammonia (R13420, EC 3.5.1.5). Catalysed by urease subunit alpha: ureC (KKZ03_07545); urease subunit beta: KKZ03_07540; urease subunit gamma: ureA (KKZ03_07535).
HCO3- <=> CO2. HCO3- + H+ <=> CO2 + H2O (R10092, EC 4.2.1.1). Catalysed by carbonic anhydrase: KKZ03_04030, KKZ03_05180, KKZ03_14075, KKZ03_18865.
ADP-glucose <=> alpha-Maltose 1-phosphate. ADP-glucose + D-Glucose 1-phosphate <=> ADP + alpha-Maltose 1-phosphate (R11530, EC 2.4.1.342). Catalysed by alpha-maltose-1-phosphate synthase: KKZ03_02045.
alpha-Maltose 1-phosphate <=> Amylose. alpha-Maltose 1-phosphate + Amylose(n) <=> Orthophosphate + Amylose(n+2) (R09994, EC 2.4.99.16). Catalysed by starch synthase (maltosyl-transferring): KKZ03_19840.
Starch <=> Dextrin. Starch <=> Dextrin + Maltose (R02112, EC 3.2.1.1). Catalysed by maltose alpha-D-glucosyltransferase / alpha-amylase: treS (KKZ03_19830).
Maltodextrin <=> Maltose. Maltodextrin + H2O <=> Maltose (R11262, EC 3.2.1.1). Catalysed by maltose alpha-D-glucosyltransferase / alpha-amylase: treS.
Maltose <=> alpha,alpha-Trehalose (R01557, EC 5.4.99.16). Catalysed by maltose alpha-D-glucosyltransferase / alpha-amylase: treS.
Maltose <=> D-Glucose. Amylose + n D-Glucose <=> n Maltose (R05196, EC 2.4.1.25). Catalysed by 4-alpha-glucanotransferase: malQ, treY.
S-Adenosyl-L-homocysteine <=> S-Inosyl-L-homocysteine. S-Adenosyl-L-homocysteine + H2O <=> S-Inosyl-L-homocysteine + Ammonia (R00193, EC 3.5.4.28). Catalysed by 5-methylthioadenosine/S-adenosylhomocysteine deaminase: KKZ03_02800.
7,8-Dihydrobiopterin <=> Biopterin. 7,8-Dihydrobiopterin + NADP+ <=> Biopterin + NADPH + H+ (R12644, EC 1.5.1.33). Catalysed by pteridine reductase: KKZ03_01850.
Tetrahydrobiopterin <=> Biopterin. Tetrahydrobiopterin + 2 NADP+ <=> Biopterin + 2 NADPH + 2 H+ (R01812, EC 1.5.1.33). Catalysed by pteridine reductase: KKZ03_01850.
4a-Hydroxytetrahydrobiopterin <=> Dihydrobiopterin. 4a-Hydroxytetrahydrobiopterin <=> Dihydrobiopterin + H2O (R04734, EC 4.2.1.96). Catalysed by 4a-hydroxytetrahydrobiopterin dehydratase: KKZ03_09515.
